Streptomycin biosynthesis - Achromobacter sp. PD1
KEGG pathway acpd00521
Organism: Achromobacter sp. PD1 (Prokaryotes > Bacteria > Betaproteobacteria > Achromobacter)
Genes are placed on KEGG's reference pathway by orthology. The organism may not use every step.
Only part of this genome's gene assignments is listed here.
Class: Metabolism > Biosynthesis of other secondary metabolites

[Reactions]
dTDP-glucose => dTDP-4-oxo-6-deoxy-D-glucose. dTDP-glucose <=> dTDP-4-oxo-6-deoxy-D-glucose + H2O (R06513, EC 4.2.1.46). Catalysed by dTDP-glucose 4,6-dehydratase: rfbB (ACM1PE_30120).
